One subsystem of output_orthofinder_from_IAI1 (PaulineGHG/aucomana), a genome-scale metabolic model of an organism or community that the file does not name: 3 reactions and 3 genes.

1. L,D-carboxypeptidase A
   L-alanyl-γ-D-glutamyl-meso-2,6-diaminopimeloyl-D-alanine + H2O -> L-alanyl-γ-D-glutamyl-meso-diaminopimelate + D-alanine  (cytosol)
   Genes: SF1182

2. L-Ala-D/L-Glu epimerase
   L-alanyl-D-glutamate <-> L-alanyl-L-glutamate  (cytosol)
   Genes: SF1331

3. aminoacyl-histidine dipeptidase (peptidase D)
   L-alanyl-L-glutamate + H2O -> L-alanine + L-glutamate  (cytosol)
   Genes: SF0285

Genes: SF1182, SF1331, SF0285

Subsystem: muropeptide degradation